allOutput (diCenzo-GC/S_meliloti_pSymA_swapping): Vitamin B6 metabolism
Organism: an organism or community that the file does not name
12 reactions and 11 genes.
The model file names no subsystems; reactions are grouped by the subsystem or pathway that their identifiers have in BiGG, VMH, KEGG or MetaCyc, so a group may be only a fragment of its pathway.

- ATP + Pyridoxal ⇌ Pyridoxal phosphate + ADP in the cytosol. ATP:pyridoxal 5'-phosphotransferase (EC 2.7.1.35), encoded by smc04084 or (smc04084 or (Annotation_Ak83.CDS.9073 or Annotation_Ak83.CDS.1650)).
- NAD + H2O + D-Erythrose4-phosphate → NADH + 2 H+ + 4-Phosphoerythronate in the cytosol. D-erythrose 4-phosphate:NAD+ oxidoreductase (EC 1.2.1.72), encoded by smc03979 or (smc03979).
- ATP + Pyridoxol ⇌ ADP + Pyridoxine phosphate in the cytosol. ATP:pyridoxal 5'-phosphotransferase (EC 2.7.1.-, 2.7.1.35), encoded by smc04084 or (smc04084 or (Annotation_Ak83.CDS.9073 or Annotation_Ak83.CDS.1650)).
- O2 + Pyridoxine phosphate → Pyridoxal phosphate + H2O2 in the cytosol. Pyridoxine 5-phosphate:oxygen oxidoreductase (deaminating) (EC 1.4.3.5), encoded by smc00069 or (smc00069).
- ATP + PM ⇌ ADP + Pyridoxamine phosphate in the cytosol. ATP:pyridoxal 5'-phosphotransferase (EC 2.7.1.35), encoded by smc04084 or (smc04084 or (Annotation_Ak83.CDS.9073 or Annotation_Ak83.CDS.1650)).
- H2O + O2 + Pyridoxamine phosphate → Pyridoxal phosphate + H2O2 + NH3 in the cytosol. Pyridoxamine-5'-phosphate:oxygen oxidoreductase (deaminating) (EC 1.4.3.5), encoded by smc00069 or (smc00069).
- 2-Oxoglutarate + 4-(Phosphonooxy)-threonine ⇌ L-Glutamate + 2-Oxo-3-hydroxy-4-phosphobutanoate in the cytosol. O-Phospho-4-hydroxy-L-threonine:2-oxoglutarate aminotransferase (EC 2.6.1.52), encoded by smc00640 or (smc00640).
- H2O + 4-(Phosphonooxy)-threonine → H+ + Phosphate + 4-Hydroxy-L-threonine in the cytosol. O-Phospho-4-hydroxy-L-threonine phospho-lyase (adding water) (EC 4.2.3.1), encoded by (smc00077) or ((smc00077)).
- NAD + 4-(Phosphonooxy)-threonine ⇌ NADH + H+ + 2-Amino-3-oxo-4-phosphonooxybutyrate in the cytosol. NAD-dependent threonine 4-phosphate dehydrogenase (EC 1.1.1.262), encoded by (Annotation_Ak83.CDS.9750 or Annotation_Ak83.CDS.9502 or smc00580) or ((smc00580)).
- H+ + 2-Amino-3-oxo-4-phosphonooxybutyrate → CO2 + 3-Amino-2-oxopropyl phosphate in the cytosol. rxn05116, spontaneous (no gene).
- 1-deoxy-D-xylulose5-phosphate + 3-Amino-2-oxopropyl phosphate → 2 H2O + 2 H+ + Phosphate + Pyridoxine phosphate in the cytosol. pyridoxine 5'-phosphate synthase (EC 2.6.99.2), encoded by smc01407 or (smc01407).
- L-Glutamine + Glyceraldehyde3-phosphate + D-Ribulose5-phosphate → Pyridoxal phosphate + 3 H2O + 2 H+ + Phosphate + L-Glutamate in the cytosol. rxn05144, encoded by smc01407 or smc01407.